Gut microbiome atlas model msp_0023: Peptidoglycan biosynthesis
Organism: Bacteroides caccae (metagenomic species pangenome msp_0023)
9 reactions.
The model file names no subsystems; reactions are grouped by the subsystem or pathway that their identifiers have in BiGG, VMH, KEGG or MetaCyc, so a group may be only a fragment of its pathway.

reaction | equation | compartment | EC | gene rule | PMID
UDP-N-acetylmuramoyl-L-alanyl-D-glutamyl-L-lysine:alanyl-D-alanine | ATP + Ala-Ala + UDP-N-acetylmuramoyl-L-alanyl-D-glutamyl-L-lysine -> ADP + Phosphate + H+ + UDP-N-acetylmuramoyl-L-alanyl-D-glutamyl-L-lysyl-D-alanyl-D-alanine | cytosol | 6.3.2.10 | - | -
UDP-N-acetylmuramoyl-L-alanyl-D-glutamyl-L-lysine:alanyl-D-alanine | ATP + Ala-Ala + UDP-N-acetylmuramoyl-L-alanyl-gamma-D-glutamyl-L-lysine -> ADP + Phosphate + H+ + UDPMurAc(oyl-L-Ala-D-gamma-Glu-L-Lys-D-Ala-D-Ala) | cytosol | 6.3.2.10 | - | -
UDPMurAc(oyl-L-Ala-D-gamma-Glu-L-Lys-D-Ala-D-Ala):undecaprenyl- | Undecaprenylphosphate + UDPMurAc(oyl-L-Ala-D-gamma-Glu-L-Lys-D-Ala-D-Ala) <-> UMP + MurAc(oyl-L-Ala-D-gamma-Glu-L-Lys-D-Ala-D-Ala)-diphospho- undecaprenol | cytosol | 2.7.8.13 | - | -
UDPMurAc(oyl-L-Ala-D-gamma-Glu-L-Lys-D-Ala-D-Ala):undecaprenyl- | Undecaprenylphosphate + UDP-N-acetylmuramoyl-L-alanyl-D-glutamyl-6-carboxy-L-lysyl-D-alanyl- D-alanine <-> UMP + Undecaprenyl-diphospho-N-acetylmuramoyl-L-alanyl-D-glutamyl-meso-2-6-diaminopimeloyl-D-alanyl-D-alanine | cytosol | 2.7.8.13 | - | -
UDP-N-acetylglucosamine-N-acetylmuramyl-(pentapeptide)pyrophosphoryl-undecaprenol N-acetylglucosamine transferase | UDP-N-acetylglucosamine + Undecaprenyl-diphospho-N-acetylmuramoyl-L-alanyl-D-glutamyl-meso-2-6-diaminopimeloyl-D-alanyl-D-alanine <-> UDP + Undecaprenyl-diphospho-N-acetylmuramoyl--N-acetylglucosamine-L-ala-D-glu-meso-2-6-diaminopimeloyl-D-ala-D-ala | cytosol | 2.4.1.227 | - | -
UDP-N-acetylglucosamine-N-acetylmuramyl-(pentapeptide)pyrophosphoryl-undecaprenol N-acetylglucosamine transferase | UDP-N-acetylglucosamine + MurAc(oyl-L-Ala-D-gamma-Glu-L-Lys-D-Ala-D-Ala)-diphospho- undecaprenol <-> UDP + Undecaprenyl-diphospho-N-acetylmuramoyl-(N-acetylglucosamine)-L-alanyl-gamma-D-glutamyl-L-lysyl-D-alanyl-D-alanine | cytosol | 2.4.1.227 | - | -
Undecaprenyl-diphospho-N-acetylmuramoyl-(N-acetylglucosamine)- | ATP + NH3 + Undecaprenyl-diphospho-N-acetylmuramoyl-(N-acetylglucosamine)-L-alanyl-gamma-D-glutamyl-L-lysyl-D-alanyl-D-alanine -> ADP + Phosphate + H+ + Undecaprenyl-diphospho-N-acetylmuramoyl-(N-acetylglucosamine)-L-alanyl-D-isoglutaminyl-L-lysyl-D-alanyl-D-alanine | cytosol | 6.3.1.2 | - | -
L-alanyl-tRNA:undecaprenyl-diphospho-N-acetylmuramoyl-(N-acetylglucosamine)-L-alanyl-gamma-D-glutamyl-L-lysyl-D-alanyl-D-alanine N6-alanyltransferase | Undecaprenyl-diphospho-N-acetylmuramoyl-(N-acetylglucosamine)-L-alanyl-gamma-D-glutamyl-L-lysyl-D-alanyl-D-alanine + L-Alanyl-tRNA <-> tRNA(Ala) + Undecaprenyl-diphospho-N-acetylmuramoyl-(N-acetylglucosamine)-L-alanyl-gamma-D-glutamyl-L-lysyl-(L-alanyl)-D-alanyl-D-alanine | cytosol | 2.3.2.10 | - | -
Undecaprenyl-diphosphate phosphohydrolase | H2O + Bactoprenyl diphosphate -> Phosphate + H+ + Undecaprenylphosphate | cytosol | 3.6.1.27 | - | -